KBase model GCF_000174395.2: Pentose phosphate pathway
Organism: Enterococcus faecium DO
19 reactions and 20 genes.
The model file names no subsystems; reactions are grouped by the subsystem or pathway that their identifiers have in BiGG, VMH, KEGG or MetaCyc, so a group may be only a fragment of its pathway.

1. beta-D-Glucose:NAD+ 1-oxoreductase (rxn01108_c0), EC 1.1.1.118, 1.1.1.47
   NAD + beta-D-Glucose ⇌ NADH + H+ + Gluconolactone  (cytosol)
   Genes: HMPREF0351_11664

2. beta-D-Glucose:NADP+ 1-oxoreductase (rxn01109_c0), EC 1.1.1.119, 1.1.1.47
   NADP + beta-D-Glucose ⇌ NADPH + H+ + Gluconolactone  (cytosol)
   Genes: HMPREF0351_11664

3. ATP:D-ribose 5-phosphotransferase (rxn00772_c0), EC 2.7.1.15
   ATP + D-Ribose ⇌ ADP + H+ + ribose-5-phosphate  (cytosol)
   Genes: HMPREF0351_10452

4. D-ribose-5-phosphate aldose-ketose-isomerase (rxn00777_c0), EC 5.3.1.6
   ribose-5-phosphate ⇌ D-Ribulose5-phosphate  (cytosol)
   Genes: HMPREF0351_10051

5. D-Ribulose-5-phosphate 3-epimerase (rxn01116_c0), EC 5.1.3.1
   D-Ribulose5-phosphate ⇌ D-Xylulose5-phosphate  (cytosol)
   Genes: HMPREF0351_12563

6. D-Xylulose 5-phosphate D-glyceraldehyde-3-phosphate-lyase (adding phosphate; acetyl-phosphate-forming) (rxn01187_c0), EC 4.1.2.22, 4.1.2.9
   Phosphate + D-Xylulose5-phosphate → H2O + Glyceraldehyde3-phosphate + Acetylphosphate  (cytosol)
   Genes: HMPREF0351_11669 and HMPREF0351_11668

7. 2-dehydro-3-deoxy-D-gluconate-6-phosphate D-glyceraldehyde-3-phosphate-lyase (rxn03884_c0), EC 4.1.2.-, 4.1.2.14
   2-Keto-3-deoxy-6-phosphogluconate ⇌ Pyruvate + Glyceraldehyde3-phosphate  (cytosol)
   Genes: HMPREF0351_10218 and HMPREF0351_11042

8. sedoheptulose-7-phosphate:D-glyceraldehyde-3-phosphate glyceronetransferase (rxn01333_c0), EC 2.2.1.2
   Glyceraldehyde3-phosphate + Sedoheptulose7-phosphate ⇌ D-fructose-6-phosphate + D-Erythrose4-phosphate  (cytosol)
   Genes: HMPREF0351_11526

9. 2-deoxy-D-ribose-5-phosphate acetaldehyde-lyase (D-glyceraldehyde-3-phosphate-forming) (rxn00784_c0), EC 4.1.2.4
   deoxyribose-5-phosphate ⇌ Acetaldehyde + Glyceraldehyde3-phosphate  (cytosol)
   Genes: HMPREF0351_10039

10. Sedoheptulose-7-phosphate:D-glyceraldehyde-3-phosphate glycolaldehyde transferase (rxn01200_c0), EC 2.2.1.1
   Glyceraldehyde3-phosphate + Sedoheptulose7-phosphate ⇌ ribose-5-phosphate + D-Xylulose5-phosphate  (cytosol)
   Genes: HMPREF0351_11311

11. ATP:D-ribose-5-phosphate diphosphotransferase (rxn00770_c0), EC 2.7.6.1
   ATP + ribose-5-phosphate ⇌ AMP + H+ + PRPP  (cytosol)
   Genes: HMPREF0351_12579 and HMPREF0351_10551

12. D-Ribose 1,5-phosphomutase (rxn00778_c0), EC 5.4.2.2, 5.4.2.7
   Ribose 1-phosphate ⇌ ribose-5-phosphate  (cytosol)
   Genes: HMPREF0351_10045

13. ATP:2-dehydro-3-deoxy-D-gluconate 6-phosphotransferase (rxn01123_c0), EC 2.7.1.178, 2.7.1.45
   ATP + 2-keto-3-deoxygluconate ⇌ ADP + H+ + 2-Keto-3-deoxy-6-phosphogluconate  (cytosol)
   Genes: HMPREF0351_10219

14. 2-Deoxy-D-ribose 1-phosphate 1,5-phosphomutase (rxn01986_c0), EC 5.4.2.7
   deoxyribose-1-phosphate ⇌ deoxyribose-5-phosphate  (cytosol)
   Genes: HMPREF0351_10045

15. Deoxyribokinase (rxn01987_c0), EC 2.7.1.15
   ADP + H+ + deoxyribose-5-phosphate ⇌ ATP + Thyminose  (cytosol)
   Genes: HMPREF0351_10452

16. ATP:D-Gluconate 6-phosphotransferase (rxn01275_c0), EC 2.7.1.12
   ATP + GLCN ⇌ ADP + H+ + 6-Phospho-D-gluconate  (cytosol)
   Genes: HMPREF0351_12651

17. 6-Phospho-D-gluconate:NADP+ 2-oxidoreductase (decarboxylating) (rxn01115_c0), EC 1.1.1.351, 1.1.1.44
   NADP + 6-Phospho-D-gluconate → NADPH + CO2 + D-Ribulose5-phosphate  (cytosol)
   Genes: HMPREF0351_11513 and HMPREF0351_11006

18. beta-D-Glucose-6-phosphate:NADP+ 1-oxoreductase (rxn01975_c0), EC 1.1.1.49
   NADP + beta-D-Glucose 6-phosphate ⇌ NADPH + H+ + 6-phospho-D-glucono-1-5-lactone  (cytosol)
   Genes: HMPREF0351_10803

19. 6-Phospho-D-glucono-1,5-lactone lactonohydrolase (rxn01476_c0), EC 3.1.1.31
   H2O + 6-phospho-D-glucono-1-5-lactone → H+ + 6-Phospho-D-gluconate  (cytosol)
   Genes: HMPREF0351_12327

Genes: HMPREF0351_11664, HMPREF0351_10218, HMPREF0351_11042, HMPREF0351_10051, HMPREF0351_10452, HMPREF0351_10219, HMPREF0351_12563, HMPREF0351_12327, HMPREF0351_11526, HMPREF0351_10045, HMPREF0351_10039, HMPREF0351_12579, HMPREF0351_10551, HMPREF0351_11513, HMPREF0351_11006, HMPREF0351_11669, HMPREF0351_11668, HMPREF0351_11311, HMPREF0351_12651, HMPREF0351_10803